# De Novo Triacylglycerol Biosynthesis TG(14:0/15:0/20:2(11Z,14Z)) (SMP0063969, PW064979)

Organism: Mus musculus
Category: Metabolic
Propagated by homology from PW033312

## Summary
A triglyceride (TG, triacylglycerol, TAG, or triacylglyceride) is an ester derived from glycerol and three fatty acids. Triglycerides are the main constituents of body fat in humans and other animals, as well as vegetable fat. They are also present in the blood to enable the bidirectional transference of adipose fat and blood glucose from the liver, and are a major component of human skin oils (Wikipedia). De novo biosynthesis of triglycerides is also known as the phosphatidic acid pathway, and it is mainly associated with the liver and adipose tissue. All membrane-localized enzymes are coloured dark green in the image. First, dihydroxyacetone phosphate (or glycerone phosphate) from glycolysis is used by the cytosolic enzyme glycerol-3-phosphate dehydrogenase [NAD(+)] to synthesize sn-glycerol 3-phosphate. Second, the mitochondrial outer membrane enzyme glycerol-3-phosphate acyltransferase esterifies an acyl-group to the sn-1 position of sn-glycerol 3-phosphate to form 1-acyl-sn-glycerol 3-phosphate (lysophosphatidic acid or LPA). The next three steps are localized to the endoplasmic reticulum membrane. The enzyme 1-acyl-sn-glycerol-3-phosphate acyltransferase converts LPA into phosphatidic acid (1,2-diacyl-sn-glycerol 3-phosphate) by esterifying an acyl-group to the sn-2 position of the glycerol backbone. Next, magnesium-dependent phosphatidate phosphatase catalyzes the conversion of phosphatidic acid into diacylglycerol. Last, the enzyme diacylglycerol O-acyltransferase synthesizes triacylglycerol from diacylglycerol and a fatty acyl-CoA.

## Reactions
1. NADH + Dihydroxyacetone phosphate + Hydrogen Ion => NAD + Glycerol 3-phosphate; catalyst: Glycerol-3-phosphate dehydrogenase [NAD(+)], cytoplasmic (Gpd1)
2. Tetradecanoyl-CoA + Glycerol 3-phosphate => Coenzyme A + LPA(14:0/0:0); catalyst: Glycerol-3-phosphate acyltransferase 1, mitochondrial (Gpam)
3. Transport: LPA(14:0/0:0) [Mitochondrial Outer Membrane] => LPA(14:0/0:0) [Endoplasmic Reticulum Membrane]
4. Pentadecanoyl-CoA + LPA(14:0/0:0) => Coenzyme A + PA(14:0/15:0); catalyst: 1-acyl-sn-glycerol-3-phosphate acyltransferase beta (Agpat2)
5. Water + PA(14:0/15:0) => DG(14:0/15:0/0:0) + Phosphate; catalyst: Phosphatidate phosphatase LPIN1 (Lpin1)
6. DG(14:0/15:0/0:0) + Eicosadienoyl-CoA => Coenzyme A + TG(14:0/15:0/20:2(11Z,14Z)); catalyst: Diacylglycerol O-acyltransferase 1 (Dgat1)

## Linked pathways
Glycolysis via Dihydroxyacetone phosphate

## Proteins
Diacylglycerol O-acyltransferase 1 (Dgat1, Q9Z2A7); Glycerol-3-phosphate acyltransferase 1, mitochondrial (Gpam, Q61586); Phosphatidate phosphatase LPIN1 (Lpin1, Q91ZP3); 1-acyl-sn-glycerol-3-phosphate acyltransferase beta (Agpat2, Q8K3K7); Glycerol-3-phosphate dehydrogenase [NAD(+)], cytoplasmic (Gpd1, P13707)

## Metabolites
Coenzyme A; DG(14:0/15:0/0:0); Dihydroxyacetone phosphate; Eicosadienoyl-CoA; Glycerol 3-phosphate; Hydrogen Ion; LPA(14:0/0:0); NAD; NADH; PA(14:0/15:0); Pentadecanoyl-CoA; Phosphate; TG(14:0/15:0/20:2(11Z,14Z)); Tetradecanoyl-CoA; Water

## References
PMID 8944226